One subsystem of output_orthofinder_from_HS (PaulineGHG/aucomana), a genome-scale metabolic model of an organism or community that the file does not name: 5 reactions and 5 genes.

- α-D-glucopyranose 1-phosphate + H+ + UTP <-> UDP-α-D-glucose + diphosphate in the cytosol. UTP-glucose-1-phosphate uridylyltransferase, encoded by EC042_1291.
- D-glucopyranose + ATP -> D-glucopyranose 6-phosphate + ADP + H+ in the cytosol. glucokinase, encoded by EC042_2607.
- D-glucopyranose 6-phosphate <-> β-D-fructofuranose 6-phosphate in the cytosol. glucose-6-phosphate isomerase, encoded by EC042_4395.
- α-D-glucopyranose 1-phosphate <-> D-glucopyranose 6-phosphate in the cytosol. phosphoglucomutase, alpha-D-glucose phosphate-specific, encoded by EC042_0716.
- a plant soluble heteroglycan + D-glucopyranose <-> a plant soluble heteroglycan + maltose in the cytosol. 4-alpha-glucanotransferase, encoded by EC042_3677.

Genes: EC042_1291, EC042_2607, EC042_4395, EC042_0716, EC042_3677

Subsystem: sucrose biosynthesis II